One subsystem of Pantoea.dispersa_15_model (LanCong07/maize), a genome-scale metabolic model of Pantoea dispersa: 18 reactions and 5 genes.
The model file names no subsystems; reactions are grouped by the subsystem or pathway that their identifiers have in BiGG, VMH, KEGG or MetaCyc, so a group may be only a fragment of its pathway.

reaction | equation | compartment | EC | gene rule | PMID
D-alanyl-D-alanine (DalaDala) transport via ABC system (periplasm) | D-Alanyl-D-alanine [periplasm] + ATP [cytosol] + H2O [cytosol] → ADP [cytosol] + D-Alanyl-D-alanine [cytosol] + H+ [cytosol] + Phosphate [cytosol] | several | - | bin4_SPAdes_re_assembly_contigs_fa_36 | -
L-Cysteinylglycine (Cys-Gly) transport via ABC system (periplasm) | ATP [cytosol] + Cys Gly [periplasm] + H2O [cytosol] → ADP [cytosol] + Cys Gly [cytosol] + H+ [cytosol] + Phosphate [cytosol] | several | - | bin4_SPAdes_re_assembly_contigs_fa_36 | -
CO2 transporter via diffusion (periplasm) | CO2 [periplasm] ⇌ CO2 [cytosol] | several | - | none (spontaneous) | -
Cyanate transport via proton symport  periplasm | Hydrogen cyanide [periplasm] + H+ [periplasm] → Hydrogen cyanide [cytosol] + H+ [cytosol] | several | - | bin4_SPAdes_re_assembly_contigs_fa_23 | -
Iron (II) transport via ABC system (GTP) (periplasm) | Fe2+ [periplasm] + GTP [cytosol] + H2O [cytosol] → Fe2+ [cytosol] + GDP [cytosol] + H+ [cytosol] + Phosphate [cytosol] | several | - | - | -
Iron (III) transport via ABC system (GTP) (periplasm) | Iron (Fe3+) [periplasm] + GTP [cytosol] + H2O [cytosol] → Iron (Fe3+) [cytosol] + GDP [cytosol] + H+ [cytosol] + Phosphate [cytosol] | several | - | - | -
Formate transport via diffusion (cytoplasm to periplasm) | Formate [cytosol] → Formate [periplasm] | several | - | - | -
Glycine betaine transport via proton antiport (periplasm) | Glycine betaine [cytosol] + H+ [periplasm] → Glycine betaine [periplasm] + H+ [cytosol] | several | - | - | -
H2O transport via diffusion (periplasm) | H2O [periplasm] ⇌ H2O [cytosol] | several | - | none (spontaneous) | -
Indole transport via proton symport, irreversible (periplasm) | H+ [periplasm] + Indole [periplasm] → H+ [cytosol] + Indole [cytosol] | several | - | bin4_SPAdes_re_assembly_contigs_fa_24 | -
L-alanyl-D-glutamate transport in via proton symport (periplasm) | L-alanine-D-glutamate [periplasm] + H+ [periplasm] → L-alanine-D-glutamate [cytosol] + H+ [cytosol] | several | - | bin4_SPAdes_re_assembly_contigs_fa_27 | -
L-alanyl-L-glutamate transport in via proton symport (periplasm) | L-alanine-L-glutamate [periplasm] + H+ [periplasm] → L-alanine-L-glutamate [cytosol] + H+ [cytosol] | several | - | bin4_SPAdes_re_assembly_contigs_fa_27 | -
L-Prolinylglycine (Pro-Gly) transport via ABC system (periplasm) | ATP [cytosol] + H2O [cytosol] + L-Prolinylglycine [periplasm] → ADP [cytosol] + H+ [cytosol] + Phosphate [cytosol] + L-Prolinylglycine [cytosol] | several | - | bin4_SPAdes_re_assembly_contigs_fa_36 | -
R 3 Hydroxy acid transport diffusion C100   periplasm | 3 hydroxydecanoic acid [periplasm] ⇌ 3 hydroxydecanoic acid [cytosol] | several | - | - | -
Thiocyanate transport via diffusion  periplasm to periplasm | Thiocyanate [periplasm] ⇌ Thiocyanate [cytosol] | several | - | none (spontaneous) | -
Xanthine reversible transport (periplasm) | Xanthine [periplasm] ⇌ Xanthine [cytosol] | several | - | - | -
Glutathione export via ABC system (cytoplasm to periplasm) | ATP [cytosol] + Reduced glutathione [cytosol] + H2O [cytosol] → ADP [cytosol] + Reduced glutathione [periplasm] + H+ [cytosol] + Phosphate [cytosol] | several | - | - | -
Reduced glutathione via ABC system (periplasm) | ATP [cytosol] + Reduced glutathione [periplasm] + H2O [cytosol] → ADP [cytosol] + Reduced glutathione [cytosol] + H+ [cytosol] + Phosphate [cytosol] | several | - | bin4_SPAdes_re_assembly_contigs_fa_28 | -

Genes: bin4_SPAdes_re_assembly_contigs_fa_36, bin4_SPAdes_re_assembly_contigs_fa_23, bin4_SPAdes_re_assembly_contigs_fa_28, bin4_SPAdes_re_assembly_contigs_fa_24, bin4_SPAdes_re_assembly_contigs_fa_27

Subsystem: Transport, Inner Membrane